Citric acid cycle in Escherichia coli 5 0959
Subsystem of AGORA2 Escherichia coli 5 0959, a genome-scale metabolic model of Escherichia coli 5 0959, version 2.01. It holds 26 reactions and 38 genes.

reaction | equation | compartment | EC | gene rule | PMID
aconitase (half-reaction A, Citrate hydro-lyase) | Citrate <-> cis-Aconitate + H2O | cytosol | 4.2.1.3 | EC50959_RS15385 or (EC50959_RS01630 and EC50959_RS01630) | -
aconitase (half-reaction B, Isocitrate hydro-lyase) | cis-Aconitate + H2O <-> Isocitrate | cytosol | 4.2.1.3 | EC50959_RS15385 or (EC50959_RS01630 and EC50959_RS01630) | -
isocitrate dehydrogenase NAD irreversible | Isocitrate + NAD+ -> 2-Oxoglutarate + CO2 + NADH | cytosol | - | - | -
2-oxoglutarate dehydrogenase | 2-Oxoglutarate + H+ + Thiamine diphosphate -> 3-Carboxy-1-hydroxypropyl-ThPP + CO2 | cytosol | 1.2.4.2 | 869684.5.2116_13.peg or 869684.5.2748_11.peg or 869684.5.2749_12.peg | -
3-Carboxy-1-hydroxypropyl-ThPP:lipoamide | 3-Carboxy-1-hydroxypropyl-ThPP + lipoamide <-> S-Succinyldihydrolipoamide + Thiamine diphosphate | cytosol | 1.2.4.2 | 869684.5.2116_13.peg or 869684.5.2748_11.peg or 869684.5.2749_12.peg | -
Isocitrate Dehydrogenase (NADP) | Isocitrate + NADP+ -> 2-Oxoglutarate + CO2 + NADPH | cytosol | 1.1.1.42 | 869684.5.5302_7.peg | -
Isocitrate lyase | Isocitrate -> glyoxylate + Succinate | cytosol | 4.1.3.1 | 869684.5.465_41.peg | -
succinate dehydrogenase | FAD + Succinate -> FADH2 + Fumarate | cytosol | - | - | -
fumarate reductase | Fumarate + Menaquinol 8 -> Menaquinone 8 + Succinate | cytosol | 1.3.99.1 | 869684.5.3453_24.peg or 869684.5.3454_26.peg | -
Malate dehydrogenase (menaquinone 8 as acceptor) | L-malate + Menaquinone 8 -> Menaquinol 8 + Oxaloacetate | cytosol | 1.1.5.4 | 869684.5.4017_40.peg | -
Malate Dehydrogenase | L-malate + NAD+ <-> H+ + NADH + Oxaloacetate | cytosol | 1.1.1.299, 1.1.1.37 | 869684.5.1247_38.peg or 869684.5.2821_38.peg | -
ITP oxaloacetate carboxy lyase adding ITP phosphoenolpyruvate forming, irreversible | ITP(3-) + Oxaloacetate -> CO2 + IDP(3-) + Phosphoenolpyruvate | cytosol | - | EC50959_RS21350 | -
Oxaloacetate synthase, reversible | Citrate + CoA + H+ <-> Acetyl-CoA + H2O + Oxaloacetate | cytosol | 2.3.3.1, 2.3.3.3, 4.1.3.7 | 869684.5.2740.peg | -
phosphoenolpyruvate carboxykinase | ATP + Oxaloacetate -> ADP + CO2 + Phosphoenolpyruvate | cytosol | 4.1.1.49 | EC50959_RS20180 | -
succinate dehydrogenase (irreversible) (menaquinone8) | Menaquinone 8 + Succinate -> Fumarate + Menaquinol 8 | cytosol | - | 869684.5.2743_29.peg or 869684.5.2744_33.peg | -
fumarate reductase | 2-Demethylmenaquinol 8 + Fumarate -> 2-Demethylmenaquinone 8 + Succinate | cytosol | 1.3.99.1 | 869684.5.3453_24.peg or 869684.5.3454_26.peg | -
succinate dehydrogenase (irreversible) | Ubiquinone-8 + Succinate -> Fumarate + Ubiquinol-8 | cytosol | 1.3.5.2 | 869684.5.2743_29.peg or 869684.5.2744_33.peg | -
fumarate reductase | Fumarate + Ubiquinol-8 -> Ubiquinone-8 + Succinate | cytosol | 1.3.99.1 | - | -
succinyl-CoA synthetase (ADP-forming) | ATP + CoA + Succinate <-> ADP + phosphate + Succinyl-CoA | cytosol | 6.2.1.5 | 869684.5.2750_21.peg or 869684.5.2751_20.peg | -
succinyl-CoA:enzyme N6-(dihydrolipoyl)lysine S-succinyltransferase, irreversible | dihydrolipoamide + Succinyl-CoA -> S-Succinyldihydrolipoamide + CoA | cytosol | - | 869684.5.2116_13.peg or 869684.5.2748_11.peg or 869684.5.2749_12.peg | -
Fumarase | Fumarate + H2O <-> L-malate | cytosol | 4.2.1.2 | 869684.5.3468_36.peg or 869684.5.3513_34.peg or 869684.5.4711_34.peg or 869684.5.4712_36.peg | -
(S)-Malate:FAD oxidoreductase, irreversible | FAD + L-malate -> FADH2 + Oxaloacetate | cytosol | - | WP_000758074.1 or EC50959_RS06675 | -
Malate dehydrogenase (ubiquinone 8 as acceptor) | L-malate + Ubiquinone-8 -> Oxaloacetate + Ubiquinol-8 | cytosol | 1.1.5.4 | 869684.5.4017_40.peg | -
malic enzyme (NAD) | L-malate + NAD+ -> CO2 + NADH + Pyruvate | cytosol | 1.1.1.38 | WP_000433436.1 or EC50959_RS02850 | -
Citrate Lyase | Citrate -> Acetate + Oxaloacetate | cytosol | 4.1.3.6 | EC50959_RS12980 or EC50959_RS12985 or EC50959_RS12975 | -
succinate dehyrdogenase | FADH2 + Ubiquinone-8 <-> FAD + Ubiquinol-8 | cytosol | 1.3.99.1 | ((EC50959_RS12500 or EC50959_RS09295) and (WP_000775540.1 or EC50959_RS12505 or EC50959_RS09300 or EC50959_RS09555)) or EC50959_RS0226375 or EC50959_RS12510 | -

Genes: 869684.5.2116_13.peg, 869684.5.2748_11.peg, 869684.5.2749_12.peg, EC50959_RS15385, EC50959_RS01630, EC50959_RS12980, EC50959_RS12985, EC50959_RS12975, 869684.5.3453_24.peg, 869684.5.3454_26.peg, 869684.5.3468_36.peg, 869684.5.3513_34.peg, 869684.5.4711_34.peg, 869684.5.4712_36.peg, 869684.5.5302_7.peg, 869684.5.465_41.peg, WP_000758074.1, EC50959_RS06675, 869684.5.1247_38.peg, 869684.5.2821_38.peg, 869684.5.4017_40.peg, WP_000433436.1, EC50959_RS02850, EC50959_RS21350, 869684.5.2740.peg, EC50959_RS20180, EC50959_RS12500, EC50959_RS09295, WP_000775540.1, EC50959_RS12505, EC50959_RS09300, EC50959_RS09555, EC50959_RS0226375, EC50959_RS12510, 869684.5.2743_29.peg, 869684.5.2744_33.peg, 869684.5.2750_21.peg, 869684.5.2751_20.peg